AGORA2 Salmonella enterica subsp enterica serovar Enteritidis str 639016 6: Pyruvate metabolism
Organism: Salmonella enterica subsp enterica serovar Enteritidis str 639016 6
24 reactions and 33 genes.

reaction | equation | compartment | EC | gene rule | PMID
aldehyde dehydrogenase (aminoacetaldehyde, nad[c]) | Aminoacetaldehyde + H2O + NAD+ <-> Glycine + 2 H+ + NADH | cytosol | 1.2.1.3 | SEEE0166_RS36615 | -
2-Oxogluterate synthase | CO2 + NADH + Succinyl-CoA -> 2-Oxoglutarate + CoA + NAD+ | cytosol | 1.2.4.2, 1.8.1.4, 2.3.1.61 | SEEE0166_RS26975 or SEEE0166_RS26980 | -
alcohol dehydrogenase (glycerol) | D-Glyceraldehyde + H+ + NADH <-> Glycerol + NAD+ | cytosol | 1.1.1.1 | SEEE0166_RS29840 or SEEE0166_RS40750 or SEEE0166_RS43505 | -
Lactaldehyde Dehydrogenase | H2O + (S)-lactaldehyde + NAD+ -> 2 H+ + L-lactate + NADH | cytosol | 1.2.1.22 | SEEE0166_RS29750 or SEEE0166_RS33555 | -
L-Lactate dehydrogenase, irreversible | 2 Ferricytochrome c + L-lactate -> 2 Ferrocytochrome C + 2 H+ + Pyruvate | cytosol | - | SEEE0166_RS37580 | -
D-Lactate Dehydrogenase | D-lactate + NAD+ <-> H+ + NADH + Pyruvate | cytosol | 1.1.1.28 | SEEE0166_RS39145 or SEEE0166_RS40150 | -
pyruvate formate lyase | CoA + Pyruvate -> Acetyl-CoA + Formate | cytosol | 2.3.1.54 | (SEEE0166_RS31195 or SEEE0166_RS42735 or SEEE0166_RS33195 or SEEE0166_RS24840) or (SEEE0166_RS42730 or SEEE0166_RS33190 or SEEE0166_RS31185) | -
acetaldehyde dehydrogenase (acetylating) | Acetaldehyde + CoA + NAD+ <-> Acetyl-CoA + H+ + NADH | cytosol | 1.2.1.10 | SEEE0166_RS26070 or SEEE0166_RS40750 | -
Acetyl-CoA:carbon-dioxide ligase (ADP-forming) | Acetyl-CoA + Carboxybiotin-carboxyl-carrier protein -> Holocarboxylase (biotin covalent bound to Lys residue of apoC) + Malonyl-CoA | cytosol | 6.4.1.2 | SEEE0166_RS34990 and SEEE0166_RS27345 | -
Pyruvate-flavodoxin oxidoreductase (EC 1.2.7.-) | Acetyl-CoA + CO2 + Reduced ferredoxin <-> CoA + Oxidized ferredoxin + H+ + Pyruvate | cytosol | 1.2.7.1 | SEEE0166_RS40165 | -
pyruvate oxidase | H2O + Pyruvate + Ubiquinone-8 -> Acetate + CO2 + Ubiquinol-8 | cytosol | 1.2.2.2 | SEEE0166_RS42470 | -
acetate kinase | Acetate + ATP <-> Acetyl phosphate + ADP | cytosol | 2.7.2.1 | SEEE0166_RS24845 or SEEE0166_RS27495 | -
acylphosphatase (2) | Acetyl phosphate + H2O -> Acetate + H+ + phosphate | cytosol | 3.6.1.7 | SEEE0166_RS31530 | -
phosphotransacetylase | Acetyl-CoA + phosphate <-> Acetyl phosphate + CoA | cytosol | 2.3.1.8 | SEEE0166_RS27490 | -
pyruvate decarboxylase | H+ + Pyruvate -> Acetaldehyde + CO2 | cytosol | 4.1.1.1 | SEEE0166_RS27125 | -
L-Lactate dehydrogenase (ubiquinone) | L-lactate + Ubiquinone-8 -> Pyruvate + Ubiquinol-8 | cytosol | 1.1.2.3 | SEEE0166_RS37580 | -
L-Lactate dehydrogenase (menaquinone) | L-lactate + Menaquinone 8 -> Menaquinol 8 + Pyruvate | cytosol | 1.1.2.3 | SEEE0166_RS37580 | -
Malic Enzyme (NADP) | L-malate + NADP+ -> CO2 + NADPH + Pyruvate | cytosol | 1.1.1.40 | SEEE0166_RS26110 | -
Methylglyoxal Synthase | Dihydroxyacetone phosphate -> methylglyoxal + phosphate | cytosol | 4.2.3.3 | SEEE0166_RS31495 | -
Lactoylglutathione Lyase | Reduced glutathione + methylglyoxal -> (R)-S-lactoylglutathionate(1-) | cytosol | 4.4.1.5 | SEEE0166_RS42295 | -
Hydroxyacylglutathione Hydrolase | H2O + (R)-S-lactoylglutathionate(1-) -> Reduced glutathione + H+ + D-lactate | cytosol | 3.1.2.6 | SEEE0166_RS44290 | -
D-Lactate dehydrogenase irreversible | 2 Ferricytochrome c + D-lactate -> 2 Ferrocytochrome C + 2 H+ + Pyruvate | cytosol | 1.1.2.4, 1.1.2.5 | SEEE0166_RS40150 or SEEE0166_RS39145 | -
D-lactate dehydrogenase | D-lactate + Ubiquinone-8 -> Pyruvate + Ubiquinol-8 | cytosol | 1.1.2.4 | SEEE0166_RS40150 or SEEE0166_RS39145 | -
phosphoenolpyruvate carboxylase, reversible | H+ + Oxaloacetate + phosphate <-> CO2 + H2O + Phosphoenolpyruvate | cytosol | 4.1.1.31 | SEEE0166_RS33170 | -